Escherichia_coli_K12_SEED_model (yw595/SEED): Acetyl-CoA fermentation to Butyrate
Organism: Escherichia coli K-12
3 reactions and 5 genes.

1. (S)-3-Hydroxybutanoyl-CoA:NAD+ oxidoreductase, EC 1.1.1.35
   NAD + (S)-3-Hydroxybutyryl-CoA <=> NADH + H+ + Acetoacetyl-CoA  (cytosol)
   Genes: (peg.2314) or (peg.3772)

2. (S)-3-Hydroxybutanoyl-CoA 3-epimerase, EC 5.1.2.3
   (S)-3-Hydroxybutyryl-CoA <=> (R)-3-Hydroxybutanoyl-CoA  (cytosol)
   Genes: (peg.2314) or (peg.3772)

3. Butanoyl-CoA:acetate CoA-transferase, EC 2.8.3.8
   Acetate + Butyryl-CoA <=> Acetyl-CoA + Butyrate  (cytosol)
   Genes: (peg.1678) or (peg.2196 and peg.2197)

Genes: peg.2314, peg.3772, peg.1678, peg.2196, peg.2197